AGORA2 Salmonella enterica subsp enterica serovar Enteritidis str 639672 50: Plant polysaccharide degradation
Organism: Salmonella enterica subsp enterica serovar Enteritidis str 639672 50
3 reactions and 1 gene.

reaction | equation | compartment | EC | gene rule | PMID
a-galactosidase (melibiose) | Water + Melibiose => D-Galactose + D-glucose | cytosol | 3.2.1.22 | SEEE7250_RS30510 | -
a-galactosidase (stachyose) | Water + Stachyose <=> D-Galactose + Raffinose | cytosol | 3.2.1.22 | SEEE7250_RS30510 | -
Raffinose galactohydrolase | Water + Raffinose => D-Galactose + Sucrose | cytosol | 3.2.1.22 | SEEE7250_RS30510 | -